Inorganic Ion Transport and Metabolism in Vibrio breoganii
Subsystem of KBase model GCF_001677275.1, a genome-scale metabolic model of Vibrio breoganii. It holds 8 reactions and 16 genes.
The model file names no subsystems; reactions are grouped by the subsystem or pathway that their identifiers have in BiGG, VMH, KEGG or MetaCyc, so a group may be only a fragment of its pathway.

1. nitrite transport in via proton symport, reversible
   H+ [extracellular space] + Nitrite [extracellular space] <=> H+ [cytosol] + Nitrite [cytosol]
   Genes: A6E01_RS13835

2. Cadmium-translocating P-type ATPase, EC 3.6.3.3, 3.6.3.46, 3.A.3.-.-
   H2O [cytosol] + ATP [cytosol] + Cd2+ [cytosol] => ADP [cytosol] + Phosphate [cytosol] + H+ [cytosol] + Cd2+ [extracellular space]
   Genes: A6E01_RS07590

3. iron (II) transport via ABC system
   H2O [cytosol] + ATP [cytosol] + Fe2+ [extracellular space] => ADP [cytosol] + Phosphate [cytosol] + H+ [cytosol] + Fe2+ [cytosol]
   Genes: A6E01_RS09170

4. phosphate-transporting ATPase, EC 3.6.3.27, 3.A.1.7.-, 7.3.2.1
   H2O [cytosol] + ATP [cytosol] + Phosphate [extracellular space] <=> ADP [cytosol] + 2 Phosphate [cytosol] + H+ [cytosol]
   Genes: A6E01_RS02565 and A6E01_RS17020 and A6E01_RS02560 and A6E01_RS17030 and A6E01_RS16780 and A6E01_RS17025 and A6E01_RS17015 and A6E01_RS02570 and A6E01_RS02545

5. zinc transport via ABC system, EC 3.A.1.15.-, 7.2.2.s
   H2O [cytosol] + ATP [cytosol] + Zn2+ [extracellular space] => ADP [cytosol] + Phosphate [cytosol] + Zn2+ [cytosol] + H+ [cytosol]
   Genes: A6E01_RS09180 and A6E01_RS09190 and A6E01_RS09185

6. sulfate-transporting ATPase, EC 3.6.3.25
   H2O [cytosol] + ATP [cytosol] + Sulfate [extracellular space] => ADP [cytosol] + Phosphate [cytosol] + Sulfate [cytosol] + H+ [cytosol]
   Genes: A6E01_RS09445

7. ATP phosphohydrolase (ferric-ion-transporting), EC 3.6.3.30, 7.2.2.e
   H2O [cytosol] + ATP [cytosol] + fe3 [extracellular space] => ADP [cytosol] + Phosphate [cytosol] + H+ [cytosol] + fe3 [cytosol]

8. Mercury (Hg+2) ABC transporter
   H2O [cytosol] + ATP [cytosol] + Hg2+ [cytosol] => ADP [cytosol] + Phosphate [cytosol] + H+ [cytosol] + Hg2+ [extracellular space]
   Genes: A6E01_RS07590